One subsystem of iCN718 strain model 470.3351, a genome-scale metabolic model of Acinetobacter baumannii strain 470.3351: 8 reactions and 10 genes.

reaction | equation | compartment | EC | gene rule | PMID
Alanyl-tRNA synthetase | L-Alanine + ATP C10H12N5O13P3 + TRNA(Ala) <=> L-Alanyl-tRNA(Ala) + AMP C10H12N5O7P + Diphosphate | cytosol | 6.1.1.7 | ABAYE2595 | -
Aspartate racemase | D-Aspartate <=> L-Aspartate | cytosol | 5.1.1.13 | ABAYE1354 | -
Aspartate transaminase | 2-Oxoglutarate + L-Aspartate <=> L-Glutamate + Oxaloacetate | cytosol | 2.6.1.1 | ABAYE0951 | -
Aspartyl-tRNA(Asn) amidotransferase | L-Aspartyl-tRNA(Asn) + ATP C10H12N5O13P3 + L-Glutamine + H2O <=> ADP C10H12N5O10P2 + L-Asparaginyl-tRNA(Asn) + L-Glutamate + H+ + Phosphate | cytosol | 6.3.5.6 | gatB [ABAYE0697] and ABAYE0698 and ABAYE0699 | -
Aspartyl-tRNA synthetase | L-Aspartate + ATP C10H12N5O13P3 + TRNA(Asp) => AMP C10H12N5O7P + L-Aspartyl-tRNA(Asp) + Diphosphate | cytosol | 6.1.1.12, 6.1.1.23 | ABAYE0588 | -
Asparagine synthase (glutamine-hydrolysing) | L-Aspartate + ATP C10H12N5O13P3 + L-Glutamine + H2O => AMP C10H12N5O7P + L-Asparagine + L-Glutamate + H+ + Diphosphate | cytosol | 6.3.5.4 | - | -
L-asparaginase | L-Asparagine + H2O => L-Aspartate + Ammonium | cytosol | 3.5.1.1, 3.5.1.38, 3.5.5.4 | ABAYE3351 or ABAYE2188 | -
Nalpha-(beta-alanyl)-L-histidine hydrolase IR | L-Carnosine + H2O => Beta-Alanine + L-Histidine | cytosol | - | ABAYE1209 | -

Genes: ABAYE0951, ABAYE0588, ABAYE2595, ABAYE3351, ABAYE2188, ABAYE1354, gatB, ABAYE0698, ABAYE0699, ABAYE1209

Subsystem: Alanine and aspartate metabolism